One subsystem of Model_iJB785 (dwelkie/iJB785-Matlab-2016-PNAS), a genome-scale metabolic model of Synechococcus elongatus PCC 7942 = FACHB-805: 10 reactions and 13 genes.

reaction | equation | compartment | EC | gene rule | PMID
Aspartate kinase | L-Aspartate + ATP → ADP + 4-Phospho-L-aspartate | cytosol | 2.7.2.4 | Synpcc7942_1001 | -
Aspartate semialdehyde dehydrogenase  irreversible | H+ + NADPH + 4-Phospho-L-aspartate → Orthophosphate + L-Aspartate 4-semialdehyde + NADP+ | cytosol | - | Synpcc7942_1848 | -
Homoserine dehydrogenase  NADP   irreversible | L-Aspartate 4-semialdehyde + H+ + NADPH → NADP+ + L-Homoserine | cytosol | - | Synpcc7942_2090 | -
Homoserine kinase | ATP + L-Homoserine → ADP + O-Phospho-L-homoserine + H+ | cytosol | 2.7.1.39 | Synpcc7942_1440 | -
Threonine synthase | O-Phospho-L-homoserine + H2O → Orthophosphate + L-Threonine | cytosol | 4.2.3.1 | Synpcc7942_2612 or Synpcc7942_1782 | -
Phosphoglycerate dehydrogenase | 3-Phospho-D-glycerate + NAD+ ⇌ NADH + H+ + 3-Phosphonooxypyruvate | cytosol | 1.1.1.95 | Synpcc7942_1501 | -
Phosphoserine transaminase | L-Glutamate + 3-Phosphonooxypyruvate ⇌ O-Phospho-L-serine + 2-Oxoglutarate | cytosol | 2.6.1.52 | Synpcc7942_0191 | -
Phosphoserine phosphatase (L-serine) | O-Phospho-L-serine + H2O → Orthophosphate + L-Serine | cytosol | 3.1.3.3 | Synpcc7942_0485 | -
Glycine hydroxymethyltransferase, reversible | Tetrahydrofolate + L-Serine ⇌ 5,10-Methylenetetrahydrofolate + H2O + Glycine | cytosol | 2.1.2.1 | Synpcc7942_0282 | -
Glycine Cleavage System | Tetrahydrofolate + NAD+ + Glycine → 5,10-Methylenetetrahydrofolate + CO2 + NADH + ammonium ion | cytosol | 1.4.4.2, 1.8.1.4, 2.1.2.10 | Synpcc7942_2046 and Synpcc7942_2047 and Synpcc7942_2308 | -

Genes: Synpcc7942_2046, Synpcc7942_2047, Synpcc7942_2308, Synpcc7942_2612, Synpcc7942_1782, Synpcc7942_2090, Synpcc7942_0485, Synpcc7942_1848, Synpcc7942_1440, Synpcc7942_1001, Synpcc7942_1501, Synpcc7942_0191, Synpcc7942_0282

Subsystem: Amino acid metabolism: Glycine, Serine and Threonine metabolism